KG12 (YunliEricHsieh/IMIC), a genome-scale metabolic model of an organism or community that the file does not name: subsystems with one or two reactions
The model file names no subsystems; reactions are grouped by the subsystem or pathway that their identifiers have in BiGG, VMH, KEGG or MetaCyc, so a group may be only a fragment of its pathway.

(aminomethyl)phosphonate degradation
- H2O + PPi → 2 Phosphate + H+ in the cytosol. diphosphate phosphohydrolase (EC 3.6.1.1), encoded by gene-HLV32_RS05610.

Taurine and hypotaurine metabolism
- ATP + Acetate ⇌ ADP + Acetylphosphate in the cytosol. ATP:acetate phosphotransferase (EC 2.7.2.15, 2.7.2.1), encoded by gene-HLV32_RS05545.
- Phosphate + Acetyl-CoA ⇌ CoA + Acetylphosphate in the cytosol. acetyl-CoA:phosphate acetyltransferase (EC 2.3.1.8), encoded by gene-HLV32_RS08815.

Citrate cycle (TCA cycle)
- ATP + Pyruvate + H2CO3 ⇌ ADP + Phosphate + Oxaloacetate + H+ in the cytosol. Pyruvate:carbon-dioxide ligase (ADP-forming) (EC 6.4.1.1), encoded by gene-HLV32_RS01005.
- L-Malate ⇌ H2O + Fumarate in the cytosol. (S)-malate hydro-lyase (fumarate-forming) (EC 4.2.1.2), encoded by gene-HLV32_RS07105 or gene-HLV32_RS02035 or gene-HLV32_RS02040.

Phenylalanine metabolism
- NAD + CoA + Acetaldehyde ⇌ NADH + Acetyl-CoA + H+ in the cytosol. acetaldehyde:NAD+ oxidoreductase (CoA-acetylating) (EC 1.2.1.10), encoded by (gene-HLV32_RS10430 and gene-HLV32_RS03365 and gene-HLV32_RS11080) or gene-HLV32_RS11080.
- 2-Oxoglutarate + L-Phenylalanine ⇌ L-Glutamate + Phenylpyruvate in the cytosol. L-Phenylalanine:2-oxoglutarate aminotransferase (EC 2.6.1.5, 2.6.1.9, 2.6.1.58, 2.6.1.1, 2.6.1.57), encoded by gene-HLV32_RS00160 or (gene-HLV32_RS09845 and gene-HLV32_RS01315 and gene-HLV32_RS05970).

Riboflavin metabolism
- ATP + Riboflavin ⇌ ADP + FMN + H+ in the cytosol. ATP:riboflavin 5'-phosphotransferase (EC 2.7.1.26), encoded by gene-HLV32_RS03185.
- ATP + FMN → PPi + FAD in the cytosol. ATP:FMN adenylyltransferase (EC 2.7.7.2), encoded by gene-HLV32_RS03185.

Carbon fixation pathways in prokaryotes
- NADPH + Acrylyl-CoA ⇌ NADP + Propionyl-CoA in the cytosol. propanoyl-CoA:NADP+ 2-oxidoreductase (EC 1.3.1.-, 1.3.1.84), encoded by gene-HLV32_RS10455.

superoxide radicals degradation
- O2 + H2O2 → 2 H+ + 2 O2- in the cytosol. Superoxide:superoxide oxidoreductase (EC 1.15.1.1), encoded by gene-HLV32_RS05815.

Nitrogen metabolism
- H+ + H2CO3 ⇌ H2O + CO2 in the cytosol. carbonate hydro-lyase (carbon-dioxide-forming) (EC 4.2.1.1), encoded by gene-HLV32_RS08725.
- 2 H+ + Carbamate → CO2 + NH3 in the cytosol. carbamate hydro-lyase (EC 3.5.1.110, 4.2.1.104), no gene assigned.

Butanoate metabolism
- NADH + H+ + Butanal → NAD + n-Butanol in the cytosol. rxn02527 (EC 1.1.1.-), encoded by gene-HLV32_RS05100.
- H+ + (2S)-2-hydroxy-2-methyl-3-oxobutanoate → CO2 + (-)-acetoin in the cytosol. (S)-2-Hydroxy-2-methyl-3-oxobutanoate carboxy-lyase (EC 4.1.1.5), encoded by gene-HLV32_RS10960.

ATP biosynthesis
- ADP [cytosol] + Phosphate [cytosol] + 4 H+ [extracellular space] ⇌ H2O [cytosol] + ATP [cytosol] + 3 H+ [cytosol]. F(1)-ATPase (EC 7.1.2.2, 3.6.3.14), encoded by gene-HLV32_RS07890 or gene-HLV32_RS07895 or (gene-HLV32_RS07875 and gene-HLV32_RS07880 and gene-HLV32_RS07865 and gene-HLV32_RS07870 and gene-HLV32_RS07885) or gene-HLV32_RS07900.

Citric Acid Cycle
- Citrate → Acetate + Oxaloacetate in the cytosol. citrate oxaloacetate-lyase (forming acetate from the pro-S carboxymethyl group of citrate) (EC 4.1.3.6), encoded by gene-HLV32_RS00060 or gene-HLV32_RS00055.

aerobic respiration I (cytochrome c)
- NADH + H+ + Ubiquinone-8 → NAD + Ubiquinol-8 in the cytosol. dihydronicotinamide adenine dinucleotide-coenzyme Q reductase (EC 1.6.5.2, 1.6.5.9, 1.6.5.3), encoded by gene-HLV32_RS10665 or gene-HLV32_RS03950 or gene-HLV32_RS08190 or gene-HLV32_RS03855.

Transport, Endoplasmic Reticular
- O2 [extracellular space] → O2 [cytosol]. O2 transport via diffusion, no gene assigned.

sedoheptulose bisphosphate bypass
- ATP + Sedoheptulose7-phosphate → ADP + H+ + Sedoheptulose 1,7-bisphosphate in the cytosol. ATP:Sedoheptulose 7-phosphate 1-phosphotransferase (EC 2.7.1.11), encoded by gene-HLV32_RS08970.

pentose phosphate pathway (oxidative branch) I
- NADP + D-glucose-6-phosphate → NADPH + H+ + 6-phospho-D-glucono-1-5-lactone in the cytosol. D-glucose-6-phosphate:NADP+ 1-oxidoreductase (EC 1.1.1.363, 1.1.1.49), encoded by gene-HLV32_RS00215.

Transport, Golgi Apparatus
- CO2 [extracellular space] ⇌ CO2 [cytosol]. CO2 transporter via diffusion, no gene assigned.

methanogenesis from H2 and CO2
- H2O + Formyl-methanofurans + 2 Oxidizedferredoxin ⇌ CO2 + H+ + Methanofurans + 2 Reducedferredoxin in the cytosol. rxn46184_c0 (EC 1.2.7.12), encoded by gene-HLV32_RS07745 and gene-HLV32_RS07740.

Amino Acid Metabolism
- H2O + gly-asp-L ⇌ Glycine + L-Aspartate in the cytosol. aminopeptidase (EC 3.4.13.18), encoded by gene-HLV32_RS00190 or gene-HLV32_RS07545 or gene-HLV32_RS00360 or gene-HLV32_RS07545.
- H2O + gly-glu-L ⇌ L-Glutamate + Glycine in the cytosol. methionyl aminopeptidase, encoded by gene-HLV32_RS00190 or gene-HLV32_RS07545 or gene-HLV32_RS00360 or gene-HLV32_RS07545.

S-adenosyl-L-methionine cycle I
- S-Ribosylhomocysteine → Homocysteine + 4-5-dihydroxy-2-3-pentanedione in the cytosol. S-ribosylhomocysteine lyase (EC 4.4.1.21), encoded by gene-HLV32_RS09580.

superpathway of chorismate metabolism
- 1-4-Dihydroxy-2-naphthoate + Farnesylfarnesylgeraniol → CO2 + PPi + 2-Demethylmenaquinol 8 in the cytosol. 1,4-dihydroxy-2-naphthoate octaprenyltransferase (EC 2.5.1.74), encoded by gene-HLV32_RS02835.
- S-Adenosyl-L-methionine + 2-Demethylmenaquinol 8 ⇌ S-Adenosyl-homocysteine + H+ + Menaquinol 8 in the cytosol. S-adenosylmethione:2-demthylmenaquinole methyltransferase (menaquinone 8) (EC 2.1.1.163), encoded by gene-HLV32_RS10985.

Methionine Metabolism
- L-Serine + Homocysteine ⇌ H2O + Cystathionine in the cytosol. L-Serine hydro-lyase (adding homocysteine) (EC 4.2.1.22), encoded by gene-HLV32_RS10950.
- H2O + L-Methionine + trdox ⇌ trdrd + L-Methionine (R)-S-oxide in the cytosol. L-methionine:thioredoxin-disulfide S-oxidoreductase [L-methionine (R)-S-oxide-forming] (EC 1.8.4.14), encoded by gene-HLV32_RS00010.

Cysteine Metabolism
- H2S2O3 + O-Acetyl-L-serine + trdrd → Acetate + H+ + Sulfite + L-Cysteine + trdox in the cytosol. O3-acetyl-L-serine:thiosulfate 2-amino-2-carboxyethyltransferase (reducing, L-cysteine-forming) (EC 2.5.1.49, 2.5.1.47), encoded by gene-HLV32_RS10965.

2-deoxy-D-glucose 6-phosphate degradation
- NAD + 2-Deoxy-D-gluconate ⇌ NADH + H+ + 3-Dehydro-2-deoxy-D-gluconate in the cytosol. 2-deoxy-D-gluconate 3-dehydrogenase (EC 1.1.1.125), encoded by gene-HLV32_RS08025 and gene-HLV32_RS08020.

Inositol phosphate metabolism
- H2O + Inositol 1-phosphate → Phosphate + L-Inositol in the cytosol. 1D-myo-Inositol 1-phosphate phosphohydrolase (EC 3.1.3.25), encoded by gene-HLV32_RS00985.
- H2O + Inositol 4-phosphate → Phosphate + L-Inositol in the cytosol. 1D-myo-Inositol 4-phosphate phosphohydrolase (EC 3.1.3.25), encoded by gene-HLV32_RS00985.

Histidine metabolism
- H2O + L-histidinol-phosphate → Phosphate + L-Histidinol in the cytosol. L-Histidinol-phosphate phosphohydrolase (EC 3.1.3.15), encoded by gene-HLV32_RS07450.
- H2O + NAD + Imidazole acetaldehyde → NADH + 2 H+ + 4-Imidazoleacetate in the cytosol. Imidazole acetaldehyde:NAD+ oxidoreductase (EC 1.2.1.3), encoded by gene-HLV32_RS12980 and gene-HLV32_RS12975.

Selenoamino acid metabolism
- H2O + ATP + Selenomethionine → Phosphate + PPi + H+ + Se-Adenosylselenomethionine in the cytosol. ATP:L-selenomethione S-adenosyltransferase (EC 2.5.1.6), encoded by gene-HLV32_RS09230.

Folate biosynthesis
- 2,5-Diamino-6-(5'-triphosphoryl-3',4'-trihydroxy-2'-oxopentyl)- amino-4-oxopyrimidine → H2O + 7,8-Dihydroneopterin 3'-triphosphate in the cytosol. 2-Amino-4-hydroxy-6-(erythro-1,2,3-trihydroxypropyl) dihydropteridine triphosphate hydrolase (EC 3.5.4.16), encoded by gene-HLV32_RS01115.
- L-Glutamine + Chorismate ⇌ L-Glutamate + ADC in the cytosol. chorismate:L-glutamine aminotransferase (EC 2.6.1.85), encoded by gene-HLV32_RS07280.

poly(ribitol phosphate) wall teichoic acid biosynthesis I (B. subtilis)
- UDP-N-acetyl-D-mannosamine + Undecaprenyl diphospho N-acetyl-glucosamine ⇌ UDP + N-Acetyl-beta-D-mannosaminyl-1,4-N-acetyl-D- glucosaminyldiphosphoundecaprenol in the cytosol. UDP-N-acetyl-D-mannosamine:N-acetyl-beta-D-glucosaminyldiphosphoundecaprenol beta-1,4-N-acetylmannosaminyltransferase (EC 2.4.1.187), encoded by gene-HLV32_RS05935.

ARG transport
- L-Arginine [extracellular space] + Ornithine [cytosol] ⇌ L-Arginine [cytosol] + Ornithine [extracellular space]. arginine/ornithine antiporter (periplasm), encoded by gene-HLV32_RS11605.

ketogluconate metabolism
- NADP + 2-Dehydro-D-gluconate ⇌ NADPH + H+ + 2,5-diketo-D-gluconate in the cytosol. 2-dehydro-D-gluconate:NADP+ 2-oxidoreductase (EC 1.1.1.274), encoded by gene-HLV32_RS07765 and gene-HLV32_RS07560 and gene-HLV32_RS07465.

L-lysine biosynthesis I
- Pyruvate + L-Aspartate4-semialdehyde → 2 H2O + H+ + Dihydrodipicolinate in the cytosol. L-Aspartate-4-semialdehyde hydro-lyase (adding pyruvate and cyclizing) (EC 4.2.1.52), encoded by gene-HLV32_RS00820 and gene-HLV32_RS11315.

Teichoic acid biosynthesis
- Isopentenyldiphosphate + all-trans-Hexaprenyl diphosphate → PPi + H+ + all-trans-Heptaprenyl diphosphate in the cytosol. trans-hexaprenyltranstransferase (EC 2.5.1.30, 2.5.1.-), encoded by gene-HLV32_RS02810 and gene-HLV32_RS02815.

Peptidoglycan Metabolism
- ATP + NH3 + Undecaprenyl-diphospho-N-acetylmuramoyl-(N-acetylglucosamine)-L-alanyl-D-glutamyl-L-lysyl-D-alanyl-D-alanine → ADP + Phosphate + H+ + Undecaprenyl-diphospho-N-acetylmuramoyl-(N-acetylglucosamine)-L-alanyl-D-glutaminyl-L-lysyl-D-alanyl-D-alanine in the cytosol. Undecaprenyl-diphospho-N-acetylmuramoyl-(N-acetylglucosamine)- (EC 6.3.1.2), encoded by gene-HLV32_RS04120 and gene-HLV32_RS04885.

Synthesis and degradation of ketone bodies
- H2O + Acetyl-CoA + Acetoacetyl-CoA → CoA + H+ + HMG-CoA in the cytosol. acetyl-CoA:acetoacetyl-CoA C-acetyltransferase (thioester-hydrolysing, carboxymethyl-forming) (EC 4.1.3.5, 2.3.3.10), encoded by gene-HLV32_RS04355.

Purine and Pyrimidine Biosynthesis
- H+ + dATP + GMP ⇌ GDP + dADP in the cytosol. guanylate kinase (GMP:dATP), encoded by gene-HLV32_RS02740.

Lipoic acid metabolism
- ATP + Lipoate → PPi + Lipoyl-AMP in the cytosol. ATP:lipoate adenylyltransferase (EC 2.7.7.63), encoded by gene-HLV32_RS00755 and gene-HLV32_RS00455.
- ATP + (R)-Lipoic acid → PPi + Lipoyl-AMP in the cytosol. ATP:lipoate adenylyltransferase (EC 2.7.7.63), encoded by gene-HLV32_RS00755 and gene-HLV32_RS00455.

Murein Biosynthesis
- H2O + two linked disacharide pentapeptide and tetrapeptide murein units (uncrosslinked, middle of chain) ⇌ D-Alanine + two linked disacharide tetrapeptide murein units (uncrosslinked, middle of chain) in the cytosol. murein D,D-carboxypeptidase (murein5p4p) (periplasm) (EC 3.4.16.4), encoded by gene-HLV32_RS00895 and gene-HLV32_RS06170.
- H2O + two disacharide linked murein units, pentapeptide crosslinked tetrapeptide (A2pm->D-ala) (middle of chain) ⇌ D-Alanine + two disacharide linked murein units, tetrapeptide corsslinked tetrapeptide (A2pm->D-ala) (middle of chain) in the cytosol. murein D,D-carboxypeptidase (murein5px4p) (periplasm) (EC 3.4.16.4), encoded by gene-HLV32_RS00895 and gene-HLV32_RS06170.

Biotin metabolism
- ATP + BIOT → PPi + Biotinyl-5-AMP in the cytosol. Biotin:CoA ligase (AMP-forming) (EC 6.3.4.11, 6.3.4.15, 6.3.4.10, 6.2.1.11, 6.3.4.9), encoded by gene-HLV32_RS02840.
- Biotinyl-5-AMP + Apo-[carboxylase] ⇌ AMP + H+ + Holo-[carboxylase] in the cytosol. Biotinyl-5'-AMP:apo-[carboxylase] ligase (AMP-forming) (EC 6.3.4.10, 6.3.4.15, 6.3.4.11, 6.3.4.9), encoded by gene-HLV32_RS02840.

choline-O-sulfate degradation
- H2O + Choline sulfate → Sulfate + H+ + Choline in the cytosol. Choline sulfate sulfohydrolase (EC 3.1.6.6), encoded by gene-HLV32_RS03625.

Lysine degradation
- 2-Oxo-6-aminocaproate → H2O + H+ + delta1-Piperideine-2-carboxylate in the cytosol. 6-Amino-2-oxohexanoate cyclation, no gene assigned.

rubber biosynthesis
- Isopentenyldiphosphate + Farnesyldiphosphate → PPi + H+ + trans,trans,cis-Geranylgeranyl diphosphate in the cytosol. Farnesyl diphosphate:Isopentenyl diphosphate farnesyl cistransferase (EC 2.5.1.-), encoded by gene-HLV32_RS04645.

PEP-dependent transporter
- Phosphoenolpyruvate [cytosol] + Sorbitol [extracellular space] ⇌ Pyruvate [cytosol] + Sorbitol 6-phosphate [cytosol]. D-sorbitol transport via PEP:Pyr PTS (periplasm), encoded by (gene-HLV32_RS09405 and gene-HLV32_RS09500) or gene-HLV32_RS11675 or (gene-HLV32_RS09495 and gene-HLV32_RS09400) or (gene-HLV32_RS09495 and gene-HLV32_RS09400) or (gene-HLV32_RS09395 and gene-HLV32_RS09490).

glycerol degradation V
- Phosphoenolpyruvate + Glycerone ⇌ Pyruvate + Glycerone-phosphate in the cytosol. Phosphoenolpyruvate:glycerone phosphotransferase (EC 2.7.1.121), encoded by gene-HLV32_RS11670 or gene-HLV32_RS06945 or gene-HLV32_RS06945 or (gene-HLV32_RS05400 and gene-HLV32_RS06955) or (gene-HLV32_RS05405 and gene-HLV32_RS06950).

Cofactor and Prosthetic Group Biosynthesis
- S-Adenosyl-L-methionine + 2-Demethylmenaquinone 8 → S-Adenosyl-homocysteine + H+ + Menaquinone 8 in the cytosol. S-adenosylmethione:2-demethylmenaquinone methyltransferase, encoded by gene-HLV32_RS08330.

heterolactic fermentation
- NAD + 6-Phospho-D-gluconate → NADH + CO2 + D-Ribulose5-phosphate in the cytosol. rxn11040 (EC 1.1.1.343, 1.1.1.44), encoded by gene-HLV32_RS08935 and gene-HLV32_RS09440.

Carbohydrates and related molecules
- H2O + Salicin-6P → D-glucose-6-phosphate + Saligenin in the cytosol. 6-phospho-beta-glucosidase, encoded by gene-HLV32_RS01995 and gene-HLV32_RS00525 and gene-HLV32_RS06910 and gene-HLV32_RS11840 and gene-HLV32_RS11835 and gene-HLV32_RS07935 and gene-HLV32_RS04315 and gene-HLV32_RS08205 and gene-HLV32_RS10980 and gene-HLV32_RS06300.

D-Alanine metabolism
- L-Alanine ⇌ D-Alanine in the cytosol. alanine racemase (EC 5.1.1.1), encoded by gene-HLV32_RS06430 or gene-HLV32_RS03250.
- ATP + 2 D-Alanine → ADP + Phosphate + H+ + Ala-Ala in the cytosol. D-AlanineD-Alanine ligase (ADP-forming) (EC 6.3.2.4), encoded by gene-HLV32_RS09870 and gene-HLV32_RS06450.

trehalose degradation III
- Phosphate + Trehalose 6-phosphate ⇌ D-glucose-6-phosphate + beta-D-Glucose 1-phosphate in the cytosol. trehalose 6-phosphate:phosphate b-D-glucosyltransferase (EC 2.4.1.216), encoded by gene-HLV32_RS02650.

Valine, leucine and isoleucine biosynthesis
- H+ + 2-isopropyl-3-oxosuccinate → CO2 + 4MOP in the cytosol. 2-Oxo-4-methyl-3-carboxypentanoate decarboxylation, no gene assigned.

Tryptophan metabolism
- 2-Amino-3-carboxymuconate semialdehyde → H2O + Quinolinate in the cytosol. rxn02989, no gene assigned.

ophiobolin F biosynthesis
- Isopentenyldiphosphate + Geranylgeranyl diphosphate → PPi + H+ + pendp in the cytosol. geranylgeranyl-diphosphate:isopentenyl-diphosphate transtransferase (EC 2.5.1.81), encoded by gene-HLV32_RS02815 or gene-HLV32_RS02810.

Sulfur metabolism
- 3-phosphoadenylylsulfate + trdrd → Adenosine 3-5-bisphosphate + H+ + Sulfite + trdox in the cytosol. adenosine 3',5'-bisphosphate,sulfite:oxidized-thioredoxin oxidoreductase (3'-phosphoadenosine-5'-phosphosulfate -forming) (EC 1.8.4.8), encoded by gene-HLV32_RS10565 and gene-HLV32_RS04295 and gene-HLV32_RS05430.

enterobacterial common antigen biosynthesis
- UDP-N-acetylglucosamine + Undecaprenylphosphate ⇌ UMP + Undecaprenyl diphospho N-acetyl-glucosamine in the cytosol. UDP-N-acetyl-D-glucosamine:undecaprenyl-phosphate N-acetyl-D-glucosamine phosphotransferase (EC 2.7.8.33), encoded by gene-HLV32_RS00180.

Quinone Biosynthesis
- Isopentenyldiphosphate + pendp → PPi + H+ + all-trans-Hexaprenyl diphosphate in the cytosol. PPTT (EC 2.5.1.33, 2.5.1.-), encoded by gene-HLV32_RS02815 or gene-HLV32_RS02810.

Benzoate degradation
- H+ + 4-Carboxymuconolactone → CO2 + 3-oxoadipate-enol-lactone in the cytosol. 4-Carboxymuconolactone carboxy-lyase (EC 4.1.1.44), encoded by gene-HLV32_RS08315.
- H2O + 3-oxoadipate-enol-lactone → H+ + 3-Oxoadipate in the cytosol. 4-Carboxymethylbut-3-en-4-olide enol-lactonohydrolase (EC 3.1.1.24), encoded by gene-HLV32_RS09800.

Lipopolysaccharide Biosynthesis / Recycling
- UDP-glucose + glucosyl-galactosyl-glucosyl-inner core oligosaccharide lipid A ⇌ UDP + glucosyl-glucosyl-galactosyl-glucosyl-inner core oligosaccharide lipid A in the cytosol. glucosyltransferase III (LPS core synthesis), encoded by gene-HLV32_RS02335.

Nucleotide Metabolism
- AMP + Triphosphate ⇌ ADP + PPi in the cytosol. adenylate kinase (Inorganic triphosphate), encoded by gene-HLV32_RS04940.

beta-Alanine metabolism
- NADH + 2 H+ + beta-Alanine ⇌ H2O + NAD + 3-Aminopropanal in the cytosol. 3-aminopropanal:NAD+ oxidoreductase (EC 1.2.1.-, 1.2.1.19, 1.2.1.5, 1.2.1.3), encoded by gene-HLV32_RS12980 and gene-HLV32_RS12975.

Lipopolysaccharide biosynthesis
- UDP-N-acetylglucosamine + H+ + HMA → UDP-3-O-(beta-hydroxymyristoyl)-N-acetylglucosamine + ACP in the cytosol. (R)-3-Hydroxytetradecanoly-[acyl-carrier-protein]:UDP-N-acetyl-glucosamine 3-O-(3-hydroxytetradecanoyl)transferase (EC 2.3.1.129), encoded by gene-HLV32_RS11165 and gene-HLV32_RS04795.

9-decynoate biosynthesis
- ATP + Decanoate + ACP → PPi + AMP + H+ + Decanoyl-ACP in the cytosol. acyl-[acyl-carrier-protein] synthetase  (n-C10:0) (EC 6.2.1.20), encoded by gene-HLV32_RS11165 and gene-HLV32_RS04795.

superpathway of fucose and rhamnose degradation
- alpha-L-Rhamnose ⇌ beta-L-Rhamnose in the cytosol. RXN0-5306 (EC 5.1.3.-, 5.1.3.32), encoded by gene-HLV32_RS08115.

thiamine diphosphate biosynthesis I (E. coli)
- 2 H+ + 4-Amino-2-methyl-5-diphosphomethylpyrimidine + (2R,5Z)-4-methyl-5-[2-(phosphonatooxy)ethylidene]-2,5-dihydro-1,3-thiazole-2-carboxylate → CO2 + PPi + Thiamine phosphate in the cytosol. thiamin phosphate synthase (EC 2.5.1.3), encoded by gene-HLV32_RS02715.

L-lysine degradation VII
- H2O2 + 2-Oxo-6-aminocaproate → H2O + CO2 + 5-Aminopentanoate in the cytosol. RXN-8243, no gene assigned.

thiazole biosynthesis II (aerobic bacteria)
- PPi + Adenylated-ThiS-Proteins → ATP + C-terminal Gly-Gly residue in the cytosol. ATP:[ThiS] adenylyltransferase (EC 2.7.7.73), encoded by gene-HLV32_RS09710.

pyruvate fermentation to acetate and lactate I
- NAD + CoA + Pyruvate → NADH + CO2 + Acetyl-CoA in the cytosol. pyruvate:NAD+ 2-oxidoreductase (CoA-acetylating) (EC 1.2.1.-, 1.8.1.4, 2.3.1.12, 1.2.4.1), encoded by gene-HLV32_RS00955 or gene-HLV32_RS00960 or gene-HLV32_RS00970 or gene-HLV32_RS00965.

Carotenoid biosynthesis
- FAD + 4,4'-Diaponeurosporene ⇌ FADH2 + (4E,6E,8E,10E,12E,14E,16E,18E,20E)-2,6,10,15,19,23-hexamethyltetracosa-2,4,6,8,10,12,14,16,18,20,22-undecaene in the cytosol. 4,4'-diapophytoene:FAD oxidoreductase (EC 1.3.8.2), encoded by gene-HLV32_RS06790.

UDP-N-acetyl-beta-L-fucosamine biosynthesis
- UDP-2-acetamido-2,6-dideoxy-beta-L-talose ⇌ UDP-2-acetamido-2,6-dideoxy-L-galactose(2-) in the cytosol. UDP-2-acetamido-2,6-dideoxy-beta-L-talose 2-epimerase (EC 5.1.3.28), encoded by gene-HLV32_RS03450.

Transport, Nuclear
- L-Glutamine [extracellular space] + H+ [extracellular space] ⇌ H+ [cytosol] + L-Glutamine [cytosol]. L-glutamine reversible transport via proton symport, no gene assigned.

Transport, Vacuolar
- L-Leucine [extracellular space] + H+ [extracellular space] ⇌ H+ [cytosol] + L-Leucine [cytosol]. Branched chain amino acid:H+ symporter (Leucine), no gene assigned.
- L-Lysine [cytosol] + H+ [extracellular space] ⇌ H+ [cytosol] + L-Lysine [extracellular space]. L-lysine transport out via proton antiport reversible, no gene assigned.

iron reduction and absorption
- NAD + 2 Fe2+ + H+ → NADH + 2 fe3 in the cytosol. Fe2+:NAD+ oxidoreductase (EC 1.16.1.7), no gene assigned.